AGORA2 Escherichia coli PA24: Ascorbate and aldarate metabolism
Organism: Escherichia coli PA24
6 reactions and 4 genes.

1. L-ascorbate 6-phosphate lactonase (ASCBPL), EC 3.1.1.-
   L-ascorbate-6-phosphate + H2O → 3-keto-L-gulonate-6-phosphate + H+  (cytosol)
   Genes: ECPA24_RS01260

2. galactarate dehydratase (GALCTD), EC 4.2.1.42
   D-Galactarate → 5-Dehydro-4-deoxy-D-glucarate + H2O  (cytosol)
   Genes: ECPA24_RS06810

3. 5-dehydro-4-deoxyglucarate aldolase (GLCRAL), EC 4.1.2.20
   5-Dehydro-4-deoxy-D-glucarate → 2-Hydroxy-3-oxopropanoate + Pyruvate  (cytosol)
   Genes: ECPA24_RS06820

4. 2-dehydro-3-deoxyglucarate aldolase (EC 4.1.2.20) (2DH3DGLCA)
   2-Hydroxy-3-oxopropanoate + Pyruvate ⇌ 2-Dehydro-3-deoxy-D-glucarate  (cytosol)
   Genes: ECPA24_RS06820

5. glucarate dehydratase (GLCRD), EC 4.2.1.40
   D-glucarate(2-) → 5-Dehydro-4-deoxy-D-glucarate + H2O  (cytosol)
   Genes: ECPA24_RS08590

6. D-glucarate hydro-lyase (GLCRHL), EC 4.2.1.40
   D-glucarate(2-) → 2-Dehydro-3-deoxy-D-glucarate + H2O  (cytosol)
   Genes: ECPA24_RS08590

Genes: ECPA24_RS06820, ECPA24_RS01260, ECPA24_RS06810, ECPA24_RS08590